Pathway: Carbapenem biosynthesis - Pseudomonas protegens CHA0
KEGG pathway pprc00332
Organism: Pseudomonas protegens CHA0 (Prokaryotes > Bacteria > other Gammaproteobacteria > Pseudomonas)
The steps and any description are KEGG's general ones. This genome's genes are matched to them by orthology.
Class: Metabolism > Biosynthesis of other secondary metabolites

Carbapenems are broad-spectrum beta-lactam antibiotics, which are often considered as the antibiotics of last resort. A naturally occurring carbapenem, thienamycin, was first discovered in Streptomyces cattleya. This diagram shows how a simple carbapenem, carbapenem-3-carboxylate, is synthesized from malonyl-CoA and pyrroline-5-carboxylate. For structurally complex carbapenems, such as thienamycin, olivanic acid, epi-thienamycin and carbapenems of the OA-6129 group, uncertainty remains about the mechanism and timing for the inversion of the C-5 carbapenam bridgehead, the desaturation of the C-2/C-3 bond and the attachment of the C-2 and C-6 side chains.

Reactions:
- L-Glutamate => L-Glutamyl 5-phosphate. ATP + L-Glutamate <=> ADP + L-Glutamyl 5-phosphate (R00239, EC 2.7.2.11). Catalysed by glutamate 5-kinase: proB (PFLCHA0_c53000).
- L-Glutamyl 5-phosphate => L-Glutamate 5-semialdehyde. L-Glutamate 5-semialdehyde + Orthophosphate + NADP+ <=> L-Glutamyl 5-phosphate + NADPH + H+ (R03313, EC 1.2.1.41). Catalysed by glutamate-5-semialdehyde dehydrogenase: proA (PFLCHA0_c54260).
